Skeletal Muscle ['T3(81374)'] (ACabbia/tissueModels-distance): Fatty acid oxidation (part 2 of 3)
Organism: an organism or community that the file does not name
437 reactions and 64 genes.
The model file names no subsystems; reactions are grouped by the subsystem or pathway that their identifiers have in BiGG, VMH, KEGG or MetaCyc, so a group may be only a fragment of its pathway.

167. fatty acid beta oxidation(C18:3-->C16:3)gm (FAOXC183C163Gm)
   coenzyme A(4-) + FAD + water + gamma-linolenoyl-CoA(4-) + NAD(1-) → 4,7,10-hexadecatrienoylcoa + acetyl-CoA(4-) + FADH2(2-) + proton + NADH(2-)  (mitochondrion)
   Genes: HGNC:4801 and HGNC:4803 and HGNC:92

168. fatty acid beta oxidation(C16:3-->C16:4)gm (FAOXC163C164Gm)
   4,7,10-hexadecatrienoylcoa + FAD → FADH2(2-) + 2,4,7,10-hexadecatetraenoylcoa  (mitochondrion)
   Genes: HGNC:92

169. fatty acid beta oxidation(C16:4-->C16:3)gm (FAOXC164GC163m)
   proton + 2,4,7,10-hexadecatetraenoylcoa + NADPH(4-) → 3,7,10-hexadecatrienoylcoa + NADP(3-)  (mitochondrion)
   Genes: HGNC:2753

170. isomerization(C16:3)gm (FAOXC163Gm)
   3,7,10-hexadecatrienoylcoa → 2,7,10-hexadecatrienoylcoa  (mitochondrion)
   Genes: HGNC:2703

171. fatty acid beta oxidation(C16:3-->C14:2)gm (FAOXC163GC142m)
   2,7,10-hexadecatrienoylcoa + coenzyme A(4-) + water + NAD(1-) → acetyl-CoA(4-) + proton + NADH(2-) + (3E,5Z)-tetradecadienoyl-CoA(4-)  (mitochondrion)
   Genes: HGNC:4801 and HGNC:4803

172. fatty acid beta oxidation(C14:2-->C14:2OH)m (FAOXC142C142OHm)
   FAD + water + (3E,5Z)-tetradecadienoyl-CoA(4-) → 3-hydroxy trans5,8tetradecadienoyl coa + FADH2(2-)  (mitochondrion)
   Genes: HGNC:4801 and HGNC:92

173. transport of 3-hydroxytetradeca dienoyl coa from mitochondria into cytosol (C142ACBP)
   3-hydroxy trans5,8tetradecadienoyl coa [mitochondrion] ⇌ 3-hydroxy trans5,8tetradecadienoyl coa [cytoplasm]
   Genes: HGNC:2690

174. fatty acid beta oxidation trans(C14:2-->C12:2)m (FAOXTC142TC122m)
   coenzyme A(4-) + FAD + water + NAD(1-) + (3E,5Z)-tetradecadienoyl-CoA(4-) → acetyl-CoA(4-) + FADH2(2-) + proton + NADH(2-) + (3Z,6Z)-dodecadienoyl-CoA(4-)  (mitochondrion)
   Genes: HGNC:4801 and HGNC:4803 and HGNC:92

175. isomerization(C12:2)m (FAOXC122m)
   4 proton + (3Z,6Z)-dodecadienoyl-CoA(4-) → 2,6-dodecadienoylcoa  (mitochondrion)
   Genes: HGNC:2703

176. fatty acid beta oxidation(C12:2-->C10:1)m (FAOXC122C101m)
   2,6-dodecadienoylcoa + coenzyme A(4-) + water + NAD(1-) → acetyl-CoA(4-) + cis-dec-4-enoyl-CoA + proton + NADH(2-)  (mitochondrion)
   Genes: HGNC:3151 and HGNC:4799 and HGNC:83

177. isomerization trans(C12:2)m (FAOXTC122m)
   4 proton + (3Z,6Z)-dodecadienoyl-CoA(4-) → (2-trans,6-cis)-dodeca-2,6-dienoyl-CoA  (mitochondrion)
   Genes: HGNC:2703

178. Beta oxidation of long chain fatty acid (FAOXC183_6Z_9Z_12Zm)
   coenzyme A(4-) + FAD + water + gamma-linolenoyl-CoA(4-) + NAD(1-) → acetyl-CoA(4-) + C16:3 fatty acyl-coa, derived from C18:3 + FADH2(2-) + proton + NADH(2-)  (mitochondrion)
   Genes: (HGNC:21497 and HGNC:4801 and HGNC:4803) or (HGNC:4801 and HGNC:4803 and HGNC:88) or (HGNC:4801 and HGNC:4803 and HGNC:89) or (HGNC:4801 and HGNC:4803 and HGNC:92)

179. Beta oxidation of long chain fatty acid (FAOXC163_4Z_7Z_10Zm)
   C16:3 fatty acyl-coa, derived from C18:3 + coenzyme A(4-) + FAD + water + NAD(1-) + NADPH(4-) → acetyl-CoA(4-) + C14:2 fatty acyl-coa, derived from C18:3 + FADH2(2-) + NADH(2-) + NADP(3-)  (mitochondrion)
   Genes: (HGNC:14601 and HGNC:21497 and HGNC:2753 and HGNC:4801 and HGNC:4803) or (HGNC:14601 and HGNC:2753 and HGNC:4801 and HGNC:4803 and HGNC:88) or (HGNC:14601 and HGNC:2753 and HGNC:4801 and HGNC:4803 and HGNC:89) or (HGNC:14601 and HGNC:2753 and HGNC:4801 and HGNC:4803 and HGNC:92) or (HGNC:21497 and HGNC:2703 and HGNC:2753 and HGNC:4801 and HGNC:4803) or (HGNC:2703 and HGNC:2753 and HGNC:4801 and HGNC:4803 and HGNC:88) or (HGNC:2703 and HGNC:2753 and HGNC:4801 and HGNC:4803 and HGNC:89) or (HGNC:2703 and HGNC:2753 and HGNC:4801 and HGNC:4803 and HGNC:92)

180. Beta oxidation of long chain fatty acid (FAOXC142_5Z_8Zm)
   C14:2 fatty acyl-coa, derived from C18:3 + coenzyme A(4-) + FAD + water + NAD(1-) → acetyl-CoA(4-) + C12:2 fatty acyl-coa, derived from C18:3 + FADH2(2-) + proton + NADH(2-)  (mitochondrion)
   Genes: (HGNC:21497 and HGNC:4801 and HGNC:4803) or (HGNC:4801 and HGNC:4803 and HGNC:88) or (HGNC:4801 and HGNC:4803 and HGNC:89) or (HGNC:4801 and HGNC:4803 and HGNC:92)

181. Beta oxidation of long chain fatty acid (FAOXC122_3Z_6Zm)
   C12:2 fatty acyl-coa, derived from C18:3 + coenzyme A(4-) + water + NAD(1-) → acetyl-CoA(4-) + cis-dec-4-enoyl-CoA + proton + NADH(2-)  (mitochondrion)
   Genes: (HGNC:14601 and HGNC:4801 and HGNC:4803) or (HGNC:2703 and HGNC:4801 and HGNC:4803)

182. Beta oxidation of fatty acid (FAOXC101_4Zm)
   cis-dec-4-enoyl-CoA + coenzyme A(4-) + FAD + water + NAD(1-) + NADPH(4-) → acetyl-CoA(4-) + FADH2(2-) + NADH(2-) + NADP(3-) + octanoyl-CoA(4-)  (mitochondrion)
   Genes: (HGNC:14601 and HGNC:2753 and HGNC:4801 and HGNC:4803 and HGNC:88) or (HGNC:14601 and HGNC:2753 and HGNC:4801 and HGNC:4803 and HGNC:89) or (HGNC:14601 and HGNC:2753 and HGNC:4801 and HGNC:4803 and HGNC:92) or (HGNC:2703 and HGNC:2753 and HGNC:4801 and HGNC:4803 and HGNC:88) or (HGNC:2703 and HGNC:2753 and HGNC:4801 and HGNC:4803 and HGNC:89) or (HGNC:2703 and HGNC:2753 and HGNC:4801 and HGNC:4803 and HGNC:92)

183. Beta oxidation of fatty acid (FAOXC2051843m)
   coenzyme A(4-) + water + NAD(1-) + (5Z,8Z,11Z,14Z,17Z)-icosapentaenoyl-CoA(4-) → acetyl-CoA(4-) + proton + NADH(2-) + (6Z,9Z,12Z,15Z)-octadecatetraenoyl-CoA(4-)  (mitochondrion)
   Genes: HGNC:89 or HGNC:90

184. fatty acid beta oxidation(C18:4-->C16:4)m (FAOXC184C164m)
   coenzyme A(4-) + FAD + water + NAD(1-) + (6Z,9Z,12Z,15Z)-octadecatetraenoyl-CoA(4-) → 4,7,10,13-hexadecatetraenoylcoa + acetyl-CoA(4-) + FADH2(2-) + proton + NADH(2-)  (mitochondrion)
   Genes: HGNC:4801 and HGNC:4803 and HGNC:92

185. fatty acid beta oxidation(C16:4-->C16:5)m (FAOXC164C165m)
   4,7,10,13-hexadecatetraenoylcoa + FAD → FADH2(2-) + 2,4,7,10,13-hexadecapentenoylcoa  (mitochondrion)
   Genes: HGNC:92

186. fatty acid beta oxidation (C16:5-->C16:4)m (FAOXC165C164m)
   proton + 2,4,7,10,13-hexadecapentenoylcoa + NADPH(4-) → 3,7,10,13-hexadecatetraenoylcoa + NADP(3-)  (mitochondrion)
   Genes: HGNC:2753

187. isomerization(C16:4)m (FAOXC164m)
   3,7,10,13-hexadecatetraenoylcoa → 2,7,10,13-hexadecatetraenoylcoa  (mitochondrion)
   Genes: HGNC:2703

188. fatty acid beta oxidation(C16:4-->C14:3)m (FAOXC164C143m)
   2,7,10,13-hexadecatetraenoylcoa + coenzyme A(4-) + water + NAD(1-) → 5,8,11-tetradecatrienoylcoa + acetyl-CoA(4-) + proton + NADH(2-)  (mitochondrion)
   Genes: HGNC:4801 and HGNC:4803

189. fatty acid beta oxidation(C14:3-->C12:3)m (FAOXC143C123m)
   5,8,11-tetradecatrienoylcoa + coenzyme A(4-) + FAD + water + NAD(1-) → 3,6,9-dodecatrienoylcoa + acetyl-CoA(4-) + FADH2(2-) + proton + NADH(2-)  (mitochondrion)
   Genes: HGNC:4801 and HGNC:4803 and HGNC:92

190. isomerization(C12:3)m (FAOXC123m)
   3,6,9-dodecatrienoylcoa → 2,6,9-dodecatrienoylcoa  (mitochondrion)
   Genes: HGNC:2703

191. fatty acid beta oxidation(C12:3-->C10:2)m (FAOXC123C102m)
   2,6,9-dodecatrienoylcoa + coenzyme A(4-) + water + NAD(1-) → acetyl-CoA(4-) + 4,7-decadienoylcoa + proton + NADH(2-)  (mitochondrion)
   Genes: HGNC:3151 and HGNC:4799 and HGNC:83

192. fatty acid beta oxidation(C10:2-->C10:3)m (FAOXC102C103m)
   4,7-decadienoylcoa + FAD → 2,4,7-decatrienoylcoa + FADH2(2-)  (mitochondrion)
   Genes: HGNC:89

193. fatty acid beta oxidation(C10:3-->C10:2)m (FAOXC103C102m)
   2,4,7-decatrienoylcoa + proton + NADPH(4-) → 3,7-decadienoylcoa + NADP(3-)  (mitochondrion)
   Genes: HGNC:2753

194. isomerization(C10:2)m (FAOXC102m)
   3,7-decadienoylcoa → 2,7-decadienoylcoa  (mitochondrion)
   Genes: HGNC:2703

195. fatty acid beta oxidation(C10:2-->C8:1)m (FAOXC102C81m)
   2,7-decadienoylcoa + coenzyme A(4-) + water + NAD(1-) → acetyl-CoA(4-) + proton + NADH(2-) + 5-octenoylcoa  (mitochondrion)
   Genes: HGNC:3151 and HGNC:4799 and HGNC:83

196. fatty acid beta oxidation(C8:1-->C6:1)m (FAOXC81C61m)
   coenzyme A(4-) + FAD + water + NAD(1-) + 5-octenoylcoa → acetyl-CoA(4-) + FADH2(2-) + proton + 3-hexenoylcoa + NADH(2-)  (mitochondrion)
   Genes: HGNC:3151 and HGNC:4799 and HGNC:83 and HGNC:89

197. isomerization(C6:1)m (FAOXC61m)
   4 proton + 3-hexenoylcoa → trans-hex-2-enoyl-CoA  (mitochondrion)
   Genes: HGNC:2703

198. Beta oxidation of fatty acid (FAOXC184_6Z_9Z_12Z_15Zm)
   coenzyme A(4-) + FAD + water + NAD(1-) + (6Z,9Z,12Z,15Z)-octadecatetraenoyl-CoA(4-) → acetyl-CoA(4-) + C16:4 fatty acyl-coa, derived from C18:4 + FADH2(2-) + proton + NADH(2-)  (mitochondrion)
   Genes: (HGNC:21497 and HGNC:4801 and HGNC:4803) or (HGNC:4801 and HGNC:4803 and HGNC:88) or (HGNC:4801 and HGNC:4803 and HGNC:89) or (HGNC:4801 and HGNC:4803 and HGNC:92)

199. Beta oxidation of fatty acid (FAOXC164_4Z_7Z_10Z_13Zm)
   C16:4 fatty acyl-coa, derived from C18:4 + coenzyme A(4-) + FAD + water + NAD(1-) + NADPH(4-) → acetyl-CoA(4-) + C14:3 fatty acyl-coa, derived from C18:3 + FADH2(2-) + NADH(2-) + NADP(3-)  (mitochondrion)
   Genes: (HGNC:14601 and HGNC:21497 and HGNC:2753 and HGNC:4801 and HGNC:4803) or (HGNC:14601 and HGNC:2753 and HGNC:4801 and HGNC:4803 and HGNC:88) or (HGNC:14601 and HGNC:2753 and HGNC:4801 and HGNC:4803 and HGNC:89) or (HGNC:14601 and HGNC:2753 and HGNC:4801 and HGNC:4803 and HGNC:92) or (HGNC:21497 and HGNC:2703 and HGNC:2753 and HGNC:4801 and HGNC:4803) or (HGNC:2703 and HGNC:2753 and HGNC:4801 and HGNC:4803 and HGNC:88) or (HGNC:2703 and HGNC:2753 and HGNC:4801 and HGNC:4803 and HGNC:89) or (HGNC:2703 and HGNC:2753 and HGNC:4801 and HGNC:4803 and HGNC:92)

200. Beta oxidation of fatty acid (FAOXC143_5Z_8Z_11Zm)
   C14:3 fatty acyl-coa, derived from C18:3 + coenzyme A(4-) + FAD + water + NAD(1-) → acetyl-CoA(4-) + C12:3 fatty acyl-coa, derived from C18:3 + FADH2(2-) + proton + NADH(2-)  (mitochondrion)
   Genes: (HGNC:21497 and HGNC:4801 and HGNC:4803) or (HGNC:4801 and HGNC:4803 and HGNC:88) or (HGNC:4801 and HGNC:4803 and HGNC:89) or (HGNC:4801 and HGNC:4803 and HGNC:92)

201. Beta oxidation of fatty acid (FAOXC123_3Z_6Z_9Zm)
   C12:3 fatty acyl-coa, derived from C18:3 + coenzyme A(4-) + water + NAD(1-) → acetyl-CoA(4-) + C10:2 fatty acyl-coa, derived from C18:3 + proton + NADH(2-)  (mitochondrion)
   Genes: (HGNC:14601 and HGNC:4801 and HGNC:4803) or (HGNC:2703 and HGNC:4801 and HGNC:4803)

202. Beta oxidation of fatty acid (FAOXC102_4Z_7Zm)
   C10:2 fatty acyl-coa, derived from C18:3 + coenzyme A(4-) + FAD + water + NAD(1-) + NADPH(4-) → acetyl-CoA(4-) + cis-3-octenoyl-CoA(4-) + FADH2(2-) + NADH(2-) + NADP(3-)  (mitochondrion)
   Genes: (HGNC:14601 and HGNC:2753 and HGNC:4801 and HGNC:4803 and HGNC:88) or (HGNC:14601 and HGNC:2753 and HGNC:4801 and HGNC:4803 and HGNC:89) or (HGNC:14601 and HGNC:2753 and HGNC:4801 and HGNC:4803 and HGNC:92) or (HGNC:2703 and HGNC:2753 and HGNC:4801 and HGNC:4803 and HGNC:88) or (HGNC:2703 and HGNC:2753 and HGNC:4801 and HGNC:4803 and HGNC:89) or (HGNC:2703 and HGNC:2753 and HGNC:4801 and HGNC:4803 and HGNC:92)

203. Beta oxidation of fatty acid (FAOXC81_5Zm)
   cis-3-octenoyl-CoA(4-) + coenzyme A(4-) + FAD + water + NAD(1-) → acetyl-CoA(4-) + (Z)-hex-3-enoyl-CoA(4-) + FADH2(2-) + proton + NADH(2-)  (mitochondrion)
   Genes: (HGNC:4801 and HGNC:4803 and HGNC:88) or (HGNC:4801 and HGNC:4803 and HGNC:89)

204. Beta oxidation of fatty acid (FAOXC61_3Zm)
   (Z)-hex-3-enoyl-CoA(4-) + coenzyme A(4-) + water + NAD(1-) → acetyl-CoA(4-) + butyryl-CoA(4-) + proton + NADH(2-)  (mitochondrion)
   Genes: (HGNC:14601 and HGNC:4801 and HGNC:4803) or (HGNC:2703 and HGNC:4801 and HGNC:4803)

205. Beta oxidation of long chain fatty acid (FAOXC2242046m)
   (7Z,10Z,13Z,16Z)-docosatetraenoyl-CoA(4-) + coenzyme A(4-) + FAD + water + NAD(1-) → acetyl-CoA(4-) + arachidonoyl-CoA(4-) + FADH2(2-) + proton + NADH(2-)  (mitochondrion)
   Genes: (HGNC:21497 and HGNC:4801 and HGNC:4803) or (HGNC:30211 and HGNC:4801 and HGNC:4803) or (HGNC:4801 and HGNC:4803 and HGNC:88) or (HGNC:4801 and HGNC:4803 and HGNC:92)

206. Beta oxidation of long chain fatty acid (FAOXC204_5Z_8Z_11Z_14Zm)
   arachidonoyl-CoA(4-) + coenzyme A(4-) + FAD + water + NAD(1-) → acetyl-CoA(4-) + C18:4 fatty acyl-coa + FADH2(2-) + proton + NADH(2-)  (mitochondrion)
   Genes: (HGNC:21497 and HGNC:4801 and HGNC:4803) or (HGNC:30211 and HGNC:4801 and HGNC:4803) or (HGNC:4801 and HGNC:4803 and HGNC:88) or (HGNC:4801 and HGNC:4803 and HGNC:92)

207. Beta oxidation of long chain fatty acid (FAOXC184_3Z_6Z_9Z_12Zm)
   C18:4 fatty acyl-coa + coenzyme A(4-) + water + NAD(1-) → acetyl-CoA(4-) + C16:3 fatty acyl-coa, derived from C18:3 + proton + NADH(2-)  (mitochondrion)
   Genes: (HGNC:14601 and HGNC:4801 and HGNC:4803) or (HGNC:2703 and HGNC:4801 and HGNC:4803)

208. Beta oxidation of fatty acid (FAOXC2251836m)
   2 coenzyme A(4-) + docosa-4,7,10,13,16-pentaenoyl coenzyme A + 2 water + 2 NAD(1-) → 2 acetyl-CoA(4-) + 2 proton + gamma-linolenoyl-CoA(4-) + 2 NADH(2-)  (mitochondrion)
   Genes: HGNC:89 or HGNC:90

209. Beta oxidation of long chain fatty acid (FAOXC2252053m)
   coenzyme A(4-) + docosa-4,7,10,13,16-pentaenoyl coenzyme A + water + NAD(1-) + dioxygen → acetyl-CoA(4-) + hydrogen peroxide + proton + NADH(2-) + (5Z,8Z,11Z,14Z,17Z)-icosapentaenoyl-CoA(4-)  (mitochondrion)
   Genes: HGNC:89 or HGNC:90

210. fatty acid beta oxidation(C20:5-->C18:5)m (FAOXC205C185m)
   coenzyme A(4-) + FAD + water + NAD(1-) + (5Z,8Z,11Z,14Z,17Z)-icosapentaenoyl-CoA(4-) → 3,6,9,12,15-octadecapentenoylcoa + acetyl-CoA(4-) + FADH2(2-) + proton + NADH(2-)  (mitochondrion)
   Genes: HGNC:4801 and HGNC:4803 and HGNC:92

211. isomerization(C18:5)m (FAOXC185m)
   3,6,9,12,15-octadecapentenoylcoa → 2,6,9,12,15-octadecapentenoylcoa  (mitochondrion)
   Genes: HGNC:2703

212. fatty acid beta oxidation(C18:5-->C16:4)m (FAOXC185C164m)
   2,6,9,12,15-octadecapentenoylcoa + coenzyme A(4-) + water + NAD(1-) → 4,7,10,13-hexadecatetraenoylcoa + acetyl-CoA(4-) + proton + NADH(2-)  (mitochondrion)
   Genes: HGNC:4801 and HGNC:4803 and HGNC:92

213. Beta oxidation of fatty acid (FAOXC205_5Z_8Z_11Z_14Z_17Zm)
   coenzyme A(4-) + FAD + water + NAD(1-) + (5Z,8Z,11Z,14Z,17Z)-icosapentaenoyl-CoA(4-) → acetyl-CoA(4-) + C18:5 fatty acyl-coa, derived from C20:5 + FADH2(2-) + proton + NADH(2-)  (mitochondrion)
   Genes: (HGNC:21497 and HGNC:4801 and HGNC:4803) or (HGNC:30211 and HGNC:4801 and HGNC:4803) or (HGNC:4801 and HGNC:4803 and HGNC:88) or (HGNC:4801 and HGNC:4803 and HGNC:92)

214. Beta oxidation of fatty acid (FAOXC185_3Z_6Z_9Z_12Z_15Zm)
   C18:5 fatty acyl-coa, derived from C20:5 + coenzyme A(4-) + water + NAD(1-) → acetyl-CoA(4-) + C16:4 fatty acyl-coa, derived from C18:4 + proton + NADH(2-)  (mitochondrion)
   Genes: (HGNC:14601 and HGNC:4801 and HGNC:4803) or (HGNC:2703 and HGNC:4801 and HGNC:4803)

215. Beta oxidation of long chain fatty acid (FAOXC226205m)
   docosahexaenoyl-CoA(4-) + coenzyme A(4-) + FAD + water + NAD(1-) + NADPH(4-) → acetyl-CoA(4-) + FADH2(2-) + NADH(2-) + NADP(3-) + (5Z,8Z,11Z,14Z,17Z)-icosapentaenoyl-CoA(4-)  (mitochondrion)
   Genes: (HGNC:14601 and HGNC:21497 and HGNC:2753 and HGNC:4801 and HGNC:4803) or (HGNC:14601 and HGNC:2753 and HGNC:30211 and HGNC:4801 and HGNC:4803) or (HGNC:14601 and HGNC:2753 and HGNC:4801 and HGNC:4803 and HGNC:88) or (HGNC:14601 and HGNC:2753 and HGNC:4801 and HGNC:4803 and HGNC:92) or (HGNC:21497 and HGNC:2703 and HGNC:2753 and HGNC:4801 and HGNC:4803) or (HGNC:2703 and HGNC:2753 and HGNC:30211 and HGNC:4801 and HGNC:4803) or (HGNC:2703 and HGNC:2753 and HGNC:4801 and HGNC:4803 and HGNC:88) or (HGNC:2703 and HGNC:2753 and HGNC:4801 and HGNC:4803 and HGNC:92)

216. Octanoyl-CoA:L-carnitine O-octanoyltransferase EC:2.3.1.137 (r0636)
   O-octanoyl-L-carnitine + coenzyme A(4-) → (R)-carnitine + octanoyl-CoA(4-)  (mitochondrion)

217. fatty acid beta oxidation(C11-->C9)m (FAOXC11C9m)
   coenzyme A(4-) + FAD + water + 3 proton + NAD(1-) + undecanoylcoa → acetyl-CoA(4-) + FADH2(2-) + NADH(2-) + nonanoyl-CoA  (mitochondrion)
   Genes: HGNC:3151 and HGNC:4799 and HGNC:83 and HGNC:89

218. fatty acid beta oxidation(C9-->C7)m (FAOXC9C7m)
   coenzyme A(4-) + FAD + water + NAD(1-) + nonanoyl-CoA → acetyl-CoA(4-) + FADH2(2-) + proton + heptanoyl-CoA + NADH(2-)  (mitochondrion)
   Genes: HGNC:3151 and HGNC:4799 and HGNC:83 and HGNC:89

219. fatty acid beta oxidation(C7-->C5)m (FAOXC7C5m)
   coenzyme A(4-) + FAD + water + heptanoyl-CoA + NAD(1-) → acetyl-CoA(4-) + FADH2(2-) + proton + NADH(2-) + pentanoyl-CoA  (mitochondrion)
   Genes: HGNC:3151 and HGNC:4799 and HGNC:83 and HGNC:89

220. fatty acid beta oxidation(C5-->C3)m (FAOXC5C3x)
   coenzyme A(4-) + FAD + water + NAD(1-) + pentanoyl-CoA → acetyl-CoA(4-) + FADH2(2-) + 5 proton + NADH(2-) + propionyl-CoA(4-)  (mitochondrion)
   Genes: HGNC:3151 and HGNC:4799 and HGNC:83 and HGNC:90

221. fatty acid beta oxidation(C13-->C11)m (FAOXC13C11m)
   coenzyme A(4-) + FAD + water + NAD(1-) + tridecanoylcoa → acetyl-CoA(4-) + FADH2(2-) + proton + NADH(2-) + undecanoylcoa  (mitochondrion)
   Genes: HGNC:4801 and HGNC:4803 and HGNC:92

222. fatty acid beta oxidation(C15-->C13)m (FAOXC15C13m)
   coenzyme A(4-) + FAD + water + NAD(1-) + pentadecanoyl Coenzyme A → acetyl-CoA(4-) + FADH2(2-) + proton + NADH(2-) + tridecanoylcoa  (mitochondrion)
   Genes: HGNC:4801 and HGNC:4803 and HGNC:92

223. fatty acid beta oxidation(C16:2-->C14:2)m (FAOXC162C142m)
   coenzyme A(4-) + FAD + water + 7,10-hexadecadienoylcoa + NAD(1-) → acetyl-CoA(4-) + FADH2(2-) + proton + NADH(2-) + (3E,5Z)-tetradecadienoyl-CoA(4-)  (mitochondrion)
   Genes: HGNC:4801 and HGNC:4803 and HGNC:92

224. fatty acid beta oxidation(C16:3-->C14:3)m (FAOXC163C143m)
   coenzyme A(4-) + FAD + water + 7,10,13-hexadecatrienoylcoa + NAD(1-) → 5,8,11-tetradecatrienoylcoa + acetyl-CoA(4-) + FADH2(2-) + proton + NADH(2-)  (mitochondrion)
   Genes: HGNC:4801 and HGNC:4803 and HGNC:92

225. fatty acid beta oxidation(C18:2-->C16:2)m (FAOXC182C162m)
   coenzyme A(4-) + FAD + water + linoleoyl-CoA + NAD(1-) → acetyl-CoA(4-) + FADH2(2-) + proton + 7,10-hexadecadienoylcoa + NADH(2-)  (mitochondrion)
   Genes: HGNC:4801 and HGNC:4803 and HGNC:92

226. fatty acid beta oxidation(C18:3-->C16:3)m (FAOXC183C163m)
   coenzyme A(4-) + FAD + water + alpha-linolenoyl-CoA + NAD(1-) → acetyl-CoA(4-) + FADH2(2-) + proton + 7,10,13-hexadecatrienoylcoa + NADH(2-)  (mitochondrion)
   Genes: HGNC:4801 and HGNC:4803 and HGNC:92

227. fatty acid beta oxidation (C18:4-->C16:3)m (FAOXC184C163m)
   2,6,9,12-octadecatetraenoylcoa + coenzyme A(4-) + water + NAD(1-) → 4,7,10-hexadecatrienoylcoa + acetyl-CoA(4-) + proton + NADH(2-)  (mitochondrion)
   Genes: HGNC:4801 and HGNC:4803

228. fatty acid beta oxidation(C20:4-->C18:4)m (FAOXC204C184m)
   coenzyme A(4-) + 5,8,11,14-eicosatetraenoylcoa + FAD + water + NAD(1-) → 3,6,9,12-octadecatetraenoylcoa + acetyl-CoA(4-) + FADH2(2-) + proton + NADH(2-)  (mitochondrion)
   Genes: HGNC:4801 and HGNC:4803 and HGNC:92

229. isomerization of (C18:4)m (FAOXC184m)
   3,6,9,12-octadecatetraenoylcoa → 2,6,9,12-octadecatetraenoylcoa  (mitochondrion)
   Genes: HGNC:2703

230. fatty acid beta oxidation(C22:5-->C20:4)m (FAOXC225C204m)
   2,7,10,13,16-docosapentenoylcoa + coenzyme A(4-) + water + NAD(1-) → acetyl-CoA(4-) + 5,8,11,14-eicosatetraenoylcoa + proton + NADH(2-)  (mitochondrion)
   Genes: HGNC:4801 and HGNC:4803

231. fatty acid beta oxidation(C18:1-->C18:1OH)m (FAOXC181C181OHm)
   FAD + water + oleoyl-CoA(4-) → 3-hydroxyoctadecenoylcoa + FADH2(2-)  (mitochondrion)
   Genes: HGNC:4801 and HGNC:92

232. transport of 3-hydroxyoctadecenoylcoa from mitochondria into the cytosol (HOCTDACBP)
   3-hydroxyoctadecenoylcoa [mitochondrion] ⇌ 3-hydroxyoctadecenoylcoa [cytoplasm]
   Genes: HGNC:2690

233. Beta oxidation fatty acid (FAOXC181_9Zm)
   coenzyme A(4-) + FAD + water + NAD(1-) + oleoyl-CoA(4-) → acetyl-CoA(4-) + C16:1 fatty acyl-coa, derived from C18:1 + FADH2(2-) + proton + NADH(2-)  (mitochondrion)
   Genes: (HGNC:21497 and HGNC:4801 and HGNC:4803) or (HGNC:4801 and HGNC:4803 and HGNC:88) or (HGNC:4801 and HGNC:4803 and HGNC:89) or (HGNC:4801 and HGNC:4803 and HGNC:92)

234. Beta oxidation fatty acid (FAOXC161_7Zm)
   C16:1 fatty acyl-coa, derived from C18:1 + coenzyme A(4-) + FAD + water + NAD(1-) → acetyl-CoA(4-) + (5Z)-tetradecenoyl-CoA(4-) + FADH2(2-) + proton + NADH(2-)  (mitochondrion)
   Genes: (HGNC:21497 and HGNC:4801 and HGNC:4803) or (HGNC:4801 and HGNC:4803 and HGNC:88) or (HGNC:4801 and HGNC:4803 and HGNC:89) or (HGNC:4801 and HGNC:4803 and HGNC:92)

235. Beta oxidation fatty acid (FAOXC141_5Zm)
   (5Z)-tetradecenoyl-CoA(4-) + coenzyme A(4-) + FAD + water + NAD(1-) → acetyl-CoA(4-) + C12:1 fatty acyl-coa, derived from C18:1 + FADH2(2-) + proton + NADH(2-)  (mitochondrion)
   Genes: (HGNC:21497 and HGNC:4801 and HGNC:4803) or (HGNC:4801 and HGNC:4803 and HGNC:88) or (HGNC:4801 and HGNC:4803 and HGNC:89) or (HGNC:4801 and HGNC:4803 and HGNC:92)

236. Beta oxidation fatty acid (FAOXC121_3Zm)
   C12:1 fatty acyl-coa, derived from C18:1 + coenzyme A(4-) + water + NAD(1-) → acetyl-CoA(4-) + decanoyl-CoA(4-) + proton + NADH(2-)  (mitochondrion)
   Genes: (HGNC:14601 and HGNC:4801 and HGNC:4803) or (HGNC:2703 and HGNC:4801 and HGNC:4803)

237. transport of 11-octadecenoyl carnitine into the mitochondrial matrix (OCD11CRNCACT)
   11Z-Octadecenylcarnitine [cytoplasm] ⇌ 11Z-Octadecenylcarnitine [mitochondrion]

238. transport of isovaleryl carnitine into the extra cellular space (IVCRNe)
   isovaleryl carnitine [cytoplasm] → isovaleryl carnitine [extracellular space]

239. (5-Glutamyl)-peptide:amino-acid 5-glutamyltransferase Arachidonic acid metabolism EC:2.3.2.2 (r0641), EC 3.4.19.14
   water + leukotriene C4(2-) ⇌ L-glutamate(1-) + leukotriene D4  (cytoplasm)
   Genes: HGNC:4250 or HGNC:4251 or HGNC:4260 or HGNC:26891 or HGNC:4259 or HGNC:16437 or HGNC:18596 or HGNC:33426

240. (S)-3-Hydroxyhexadecanoyl-CoA:NAD+ oxidoreductase Fatty acid elongation in mitochondria / Fatty acid metabolism EC:1.1.1.35 EC:1.1.1.211 (r0715)
   (S)-3-hydroxypalmitoyl-CoA(4-) + NAD(1-) → 3-oxopalmitoyl-CoA(4-) + proton + NADH(2-)  (peroxisome)
   Genes: HGNC:3247 or HGNC:5213

241. RE0512 (RE0512X)
   (3S)-3-hydroxylinoleoyl-CoA + NAD(1-) ⇌ 3-oxolinoleoyl-CoA + proton + NADH(2-)  (peroxisome)
   Genes: HGNC:3247 or HGNC:5213

242. RE1531 (RE1531X)
   3-oxolinoleoyl-CoA + coenzyme A(4-) ⇌ cis,cis-palmito-7,10-dienoyl-CoA + acetyl-CoA(4-)  (peroxisome)
   Genes: HGNC:82

243. RE1517 (RE1517X)
   cis,cis-palmito-7,10-dienoyl-CoA + FAD ⇌ trans,cis,cis-2,7,10-hexadecatrienoyl-CoA + FADH2(2-)  (peroxisome)

244. RE1522 (RE1522X)
   trans,cis,cis-2,7,10-hexadecatrienoyl-CoA + water ⇌ (3S)-3-hydroxy-cis,cis-palmito-7,10-dienoyl-CoA  (peroxisome)
   Genes: HGNC:3247

245. RE1525 (RE1525X)
   (3S)-3-hydroxy-cis,cis-palmito-7,10-dienoyl-CoA + NAD(1-) ⇌ 3-oxo-cis,cis-7,10-hexadecadienoyl-CoA + proton + NADH(2-)  (peroxisome)
   Genes: HGNC:3247 or HGNC:5213

246. RE1532 (RE1532X)
   3-oxo-cis,cis-7,10-hexadecadienoyl-CoA + coenzyme A(4-) ⇌ cis,cis-myristo-5,8-dienoyl-CoA + acetyl-CoA(4-)  (peroxisome)
   Genes: HGNC:82

247. RE1518 (RE1518X)
   cis,cis-myristo-5,8-dienoyl-CoA + FAD ⇌ trans-2-cis,cis-5,8-tetradecatrienoyl-CoA + FADH2(2-)  (peroxisome)

248. RE1521 (RE1521X)
   trans-2-cis,cis-5,8-tetradecatrienoyl-CoA + water ⇌ 3(S)-hydroxy-5Z,8Z-tetradecadienoyl-CoA  (peroxisome)
   Genes: HGNC:3247

249. RE1526 (RE1526X)
   3(S)-hydroxy-5Z,8Z-tetradecadienoyl-CoA + NAD(1-) ⇌ 3-oxo-cis,cis-5,8-tetradecadienoyl-CoA + proton + NADH(2-)  (peroxisome)
   Genes: HGNC:3247 or HGNC:5213

250. RE1533 (RE1533X)
   3-oxo-cis,cis-5,8-tetradecadienoyl-CoA + coenzyme A(4-) + 4 proton ⇌ (3Z,6Z)-dodecadienoyl-CoA + acetyl-CoA(4-)  (peroxisome)
   Genes: HGNC:82

251. RE1573 (RE1573X)
   (3Z,6Z)-dodecadienoyl-CoA ⇌ (2-trans,6-cis)-dodeca-2,6-dienoyl-CoA  (peroxisome)
   Genes: HGNC:14601 or HGNC:5213

252. RE1520 (RE1520X)
   water + (2-trans,6-cis)-dodeca-2,6-dienoyl-CoA ⇌ (3S)-3-hydroxydodec-cis-6-enoyl-CoA + 4 proton  (peroxisome)
   Genes: HGNC:3247

253. RE1527 (RE1527X)
   (3S)-3-hydroxydodec-cis-6-enoyl-CoA + NAD(1-) ⇌ 3-oxolaur-6-cis-enoyl-CoA + proton + NADH(2-)  (peroxisome)
   Genes: HGNC:3247 or HGNC:5213

254. RE1534 (RE1534X)
   3-oxolaur-6-cis-enoyl-CoA + coenzyme A(4-) + 4 proton ⇌ acetyl-CoA(4-) + cis-dec-4-enoyl-CoA  (peroxisome)
   Genes: HGNC:82

255. RE2988 (RE2988X)
   3-oxo-dihomo-gama-linolenoyl-CoA + coenzyme A(4-) ⇌ acetyl-CoA(4-) + gamma-linolenoyl-CoA(4-)  (peroxisome)
   Genes: HGNC:82

256. RE2989 (RE2989X)
   3-oxo-6Z,9Z,12Z-octadecatrienoyl-CoA + coenzyme A(4-) ⇌ 4Z,7Z,10Z-hexadecatrienoyl-CoA + acetyl-CoA(4-)  (peroxisome)
   Genes: HGNC:82

257. RE2994 (RE2994X)
   4Z,7Z,10Z-hexadecatrienoyl-CoA + dioxygen → 2E,4Z,7Z,10Z-hexadecatetraenoyl-CoA + hydrogen peroxide  (peroxisome)
   Genes: HGNC:119 or HGNC:120 or HGNC:121

258. RE2993 (RE2993X)
   2E,4Z,7Z,10Z-hexadecatetraenoyl-CoA + proton + NADPH(4-) ⇌ 3Z,7Z,10Z-hexadecatrienoyl-CoA + NADP(3-)  (peroxisome)
   Genes: HGNC:2754

259. RE2992 (RE2992X)
   3Z,7Z,10Z-hexadecatrienoyl-CoA ⇌ trans,cis,cis-2,7,10-hexadecatrienoyl-CoA  (peroxisome)
   Genes: HGNC:14601 or HGNC:3247

260. RE2996 (RE2996X)
   2-trans-cis,cis,cis,cis-4,8,11,14-eicosapentaenoyl-CoA + proton + NADPH(4-) ⇌ trans-3-cis-8,11,14-eicosatetraenoyl-CoA + NADP(3-)  (peroxisome)
   Genes: HGNC:2754

261. RE3002 (RE3002X)
   trans-2-cis,cis,cis-8,11,14-eicosatetraenoyl-CoA ⇌ trans-3-cis-8,11,14-eicosatetraenoyl-CoA  (peroxisome)
   Genes: HGNC:14601 or HGNC:3247

262. fatty acid alpha oxidation(2-Hydroxyphytanoyl-CoA)(nadp)x (FAOXC15NADPx)
   water + NADP(3-) + 2-hydroxyphytanoyl-CoA(4-) → formyl-CoA(4-) + 2 proton + NADPH(4-) + pristanic acid  (peroxisome)
   Genes: HGNC:17856 and HGNC:403

263. fatty acid beta oxidation(C10:2-->C10:1)x (FAOXC102C101x)
   (2-trans,4-cis)-deca-2,4-dienoyl-CoA + NADPH(4-) → trans-dec-3-enoyl-CoA(4-) + 3 proton + NADP(3-)  (peroxisome)
   Genes: HGNC:2754

264. isomerization(C10:1)x (FAOXC101x)
   trans-dec-3-enoyl-CoA(4-) → trans-dec-2-enoyl-CoA(4-)  (peroxisome)
   Genes: HGNC:14601 or HGNC:3247

265. fatty acid beta oxidation(C10:1-->C8:0)x (FAOXC101C8x)
   coenzyme A(4-) + trans-dec-2-enoyl-CoA(4-) + water + NAD(1-) → acetyl-CoA(4-) + proton + NADH(2-) + octanoyl-CoA(4-)  (peroxisome)
   Genes: HGNC:3247 and HGNC:5213 and HGNC:82

266. RE3158 (RE3158X)
   3-oxo-all-cis-6,9,12,15,18-tetracosapentaenoyl-CoA + coenzyme A(4-) ⇌ Adrenoyl-CoA + acetyl-CoA(4-)  (peroxisome)
   Genes: HGNC:82

267. RE2987 (RE2987X)
   3(S)-hydroxy-dihomo-gama-linolenoyl-CoA + NAD(1-) ⇌ 3-oxo-dihomo-gama-linolenoyl-CoA + proton + NADH(2-)  (peroxisome)
   Genes: HGNC:3247 or HGNC:5213

268. RE2991 (RE2991X)
   3(S)-hydroxy-6Z,9Z,12Z-octadecatrienoyl-CoA + NAD(1-) ⇌ 3-oxo-6Z,9Z,12Z-octadecatrienoyl-CoA + proton + NADH(2-)  (peroxisome)
   Genes: HGNC:3247 or HGNC:5213

269. RE3076 (RE3076X)
   water + NAD(1-) + Pristanal c ⇌ 2 proton + NADH(2-) + pristanic acid  (peroxisome)

270. RE3082 (RE3082X)
   3(R)-hydroxy-pristanoyl-CoA + NAD(1-) ⇌ 3-oxopristanoyl-CoA(4-) + proton + NADH(2-)  (peroxisome)
   Genes: HGNC:3247 or HGNC:5213

271. RE3156 (RE3156X)
   3(S)-hydroxy-tetracosa-6,9,12,15,18-all-cis-pentaenoyl-CoA + NAD(1-) ⇌ 3-oxo-all-cis-6,9,12,15,18-tetracosapentaenoyl-CoA + proton + NADH(2-)  (peroxisome)
   Genes: HGNC:3247 or HGNC:5213

272. fatty acid activation(C15)x (FAOXC15ATPx)
   ATP(4-) + coenzyme A(4-) + pristanic acid → AMP(2-) + diphosphate(3-) + pristanoyl-CoA  (peroxisome)
   Genes: HGNC:10996

273. RE3074 (RE3074X)
   (2R,6S,10S)-pristanate + ATP(4-) + coenzyme A(4-) ⇌ (2S)-pristanoyl-CoA + AMP(2-) + diphosphate(3-)  (peroxisome)
   Genes: HGNC:10996 or HGNC:16496 or HGNC:16526 or HGNC:3569 or HGNC:3570 or HGNC:3571

274. fatty acid beta oxidation(C15br-->C13br)x (FAOXC15BRC13BRx)
   coenzyme A(4-) + water + NAD(1-) + dioxygen + pristanoyl-CoA → hydrogen peroxide + proton + NADH(2-) + propionyl-CoA(4-) + 4,8,12-trimethyltridecanoyl-CoA(4-)  (peroxisome)
   Genes: HGNC:121 and HGNC:3247 and HGNC:5213 and HGNC:82

275. fatty acid beta oxidation(C13br-->C11br)x (FAOXC13BRC11BRx)
   coenzyme A(4-) + water + NAD(1-) + dioxygen + 4,8,12-trimethyltridecanoyl-CoA(4-) → acetyl-CoA(4-) + hydrogen peroxide + proton + NADH(2-) + 2,6,10-trimethyl undecanoylcoa  (peroxisome)
   Genes: HGNC:121 and HGNC:3247 and HGNC:5213 and HGNC:82

276. fatty acid beta oxidation(C11br-->C9br)x (FAOXC11BRC9BRx)
   coenzyme A(4-) + water + NAD(1-) + dioxygen + 2,6,10-trimethyl undecanoylcoa → 4,8 dimethylnonanoyl-CoA + hydrogen peroxide + proton + NADH(2-) + propionyl-CoA(4-)  (peroxisome)
   Genes: HGNC:121 and HGNC:3247 and HGNC:5213 and HGNC:82

277. Peroxisomal lumped long chain fatty acid oxidation (FAOXCPRIST1x)
   coenzyme A(4-) + water + NAD(1-) + dioxygen + pristanoyl-CoA → C13 (trimethyl) fatty acyl-coa + hydrogen peroxide + proton + NADH(2-) + propionyl-CoA(4-)  (peroxisome)
   Genes: (HGNC:10606 and HGNC:121 and HGNC:2754 and (HGNC:3247 or HGNC:5213)) or (HGNC:121 and HGNC:2754 and (HGNC:3247 or HGNC:5213) and HGNC:82)

278. Peroxisomal lumped long chain fatty acid oxidation (FAOXCPRIST2x)
   C13 (trimethyl) fatty acyl-coa + coenzyme A(4-) + water + NAD(1-) + dioxygen → acetyl-CoA(4-) + C11 (trimethyl) fatty acyl-coa + hydrogen peroxide + proton + NADH(2-)  (peroxisome)
   Genes: (HGNC:10606 and HGNC:121 and HGNC:2754 and (HGNC:3247 or HGNC:5213)) or (HGNC:121 and HGNC:2754 and (HGNC:3247 or HGNC:5213) and HGNC:82)

279. Peroxisomal lumped long chain fatty acid oxidation (FAOXCPRIST3x)
   C11 (trimethyl) fatty acyl-coa + coenzyme A(4-) + water + NAD(1-) + dioxygen → 4,8 dimethylnonanoyl-CoA + hydrogen peroxide + proton + NADH(2-) + propionyl-CoA(4-)  (peroxisome)
   Genes: (HGNC:10606 and HGNC:121 and HGNC:2754 and (HGNC:3247 or HGNC:5213)) or (HGNC:121 and HGNC:2754 and (HGNC:3247 or HGNC:5213) and HGNC:82)

280. Octanoyl-CoA:L-carnitine O-octanoyltransferase EC:2.3.1.137 (r0637)
   (R)-carnitine + octanoyl-CoA(4-) → O-octanoyl-L-carnitine + coenzyme A(4-)  (peroxisome)
   Genes: HGNC:2366

281. Palmitoyl-CoA:L-carnitine O-palmitoyltransferase Fatty acid metabolism EC:2.3.1.21 (r0433)
   O-malonylcarnitine + coenzyme A(4-) → (R)-carnitine + proton + malonyl-CoA(5-)  (peroxisome)
   Genes: HGNC:2342 or HGNC:2366

282. Palmitoyl-CoA:L-carnitine O-palmitoyltransferase Fatty acid metabolism EC:2.3.1.21 (r0440)
   (R)-carnitine + linoleoyl-CoA → coenzyme A(4-) + O-linoelaidylcarnitine  (peroxisome)

283. production of adipoyl carnitine (ADPCOACROT)
   adipoyl-CoA + (R)-carnitine ⇌ adipoyl carnitine + coenzyme A(4-)  (peroxisome)
   Genes: HGNC:2366

284. fatty acid beta oxidation(C10:2-->C8:1)x (FAOXC102C81x)
   2,7-decadienoylcoa + coenzyme A(4-) + water + NAD(1-) → acetyl-CoA(4-) + proton + NADH(2-) + 5-octenoylcoa  (peroxisome)
   Genes: HGNC:3247 and HGNC:5213 and HGNC:82

285. fatty acid beta oxidation(C8:1-->C6:1)x (FAOXC81C61x)
   coenzyme A(4-) + water + NAD(1-) + dioxygen + 5-octenoylcoa → acetyl-CoA(4-) + hydrogen peroxide + proton + 3-hexenoylcoa + NADH(2-)  (peroxisome)
   Genes: HGNC:119 and HGNC:3247 and HGNC:5213 and HGNC:82

286. isomerization(C6:1)x (FAOXC61x)
   4 proton + 3-hexenoylcoa → trans-hex-2-enoyl-CoA  (peroxisome)
   Genes: HGNC:14601 or HGNC:3247

287. fatty acid beta oxidation(C6:1-->C4:0)x (FAOXC61C4x)
   coenzyme A(4-) + water + trans-hex-2-enoyl-CoA + NAD(1-) → acetyl-CoA(4-) + butyryl-CoA(4-) + 5 proton + NADH(2-)  (peroxisome)
   Genes: HGNC:3247 and HGNC:5213 and HGNC:82

288. fatty acid beta oxidation(C10DC-->C8DC) (FAOXC10DCC8DCx)
   coenzyme A(4-) + water + NAD(1-) + dioxygen + sebacoylcoa → acetyl-CoA(4-) + hydrogen peroxide + proton + NADH(2-) + suberylcoa  (peroxisome)
   Genes: HGNC:119 and HGNC:3247 and HGNC:5213 and HGNC:82

289. fatty acid beta oxidation(C8DC-->C6DC)x (FAOXC8DCC6DCx)
   coenzyme A(4-) + water + NAD(1-) + dioxygen + suberylcoa → acetyl-CoA(4-) + adipoyl-CoA + hydrogen peroxide + proton + NADH(2-)  (peroxisome)
   Genes: HGNC:119 and HGNC:3247 and HGNC:5213 and HGNC:82

290. fatty acid beta oxidation(C6DC-->C4DC)x (FAOXC6DCC4DCx)
   adipoyl-CoA + coenzyme A(4-) + water + NAD(1-) + dioxygen → acetyl-CoA(4-) + hydrogen peroxide + proton + NADH(2-) + succinyl-CoA(5-)  (peroxisome)
   Genes: HGNC:119 and HGNC:3247 and HGNC:5213 and HGNC:82

291. production of succinyl carnitine (SUCCCROT)
   (R)-carnitine + succinyl-CoA(5-) ⇌ succinyl carnitine + coenzyme A(4-)  (peroxisome)
   Genes: HGNC:2366

292. fatty acid beta xoidation(C12:1-->C10)x (FAOXC121C10x)
   coenzyme A(4-) + trans-dodec-2-enoyl-CoA(4-) + water + NAD(1-) → acetyl-CoA(4-) + decanoyl-CoA(4-) + proton + NADH(2-)  (peroxisome)
   Genes: HGNC:3247 and HGNC:5213 and HGNC:82

293. Beta oxidation of long chain fatty acid (FAOXC10080x)
   coenzyme A(4-) + decanoyl-CoA(4-) + water + NAD(1-) + dioxygen → acetyl-CoA(4-) + hydrogen peroxide + proton + NADH(2-) + octanoyl-CoA(4-)  (peroxisome)
   Genes: (HGNC:10606 and HGNC:119 and (HGNC:3247 or HGNC:5213)) or (HGNC:119 and (HGNC:3247 or HGNC:5213) and HGNC:82)

294. fatty acid beta oxidation(C8-->C6)x (FAOXC8C6x)
   coenzyme A(4-) + water + NAD(1-) + dioxygen + octanoyl-CoA(4-) → acetyl-CoA(4-) + hydrogen peroxide + proton + hexanoyl-CoA(4-) + NADH(2-)  (peroxisome)
   Genes: HGNC:119 and HGNC:3247 and HGNC:5213 and HGNC:82

295. fatty acid beta oxidation(C12:3-->C10:2)x (FAOXC123C102x)
   2,6,9-dodecatrienoylcoa + coenzyme A(4-) + water + NAD(1-) → acetyl-CoA(4-) + 4,7-decadienoylcoa + proton + NADH(2-)  (peroxisome)
   Genes: HGNC:3247 and HGNC:5213 and HGNC:82

296. fatty acid beta oxidation(C10:2-->C10:3)x (FAOXC102C103x)
   4,7-decadienoylcoa + dioxygen → 2,4,7-decatrienoylcoa + hydrogen peroxide  (peroxisome)
   Genes: HGNC:119

297. fatty acid beta oxidation(C10:3-->C10:2)x (FAOXC103C102x)
   2,4,7-decatrienoylcoa + proton + NADPH(4-) → 3,7-decadienoylcoa + NADP(3-)  (peroxisome)
   Genes: HGNC:2754

298. isomerization(C10:2)x (FAOXC102x)
   3,7-decadienoylcoa → 2,7-decadienoylcoa  (peroxisome)
   Genes: HGNC:14601 or HGNC:3247

299. fatty acid beta oxidation(C12DC-->C10DC)x (FAOXC12DCC10DCx)
   dodecanedioylcoa + coenzyme A(4-) + water + NAD(1-) + dioxygen → acetyl-CoA(4-) + hydrogen peroxide + proton + NADH(2-) + sebacoylcoa  (peroxisome)
   Genes: HGNC:119 and HGNC:3247 and HGNC:5213 and HGNC:82

300. production of sebacoyl carnitine (SEBCOACROT)
   (R)-carnitine + sebacoylcoa ⇌ sebacoyl carnitine + coenzyme A(4-)  (peroxisome)
   Genes: HGNC:2366

301. production of dodecanedioyl carnitine (FAOXC12DCx)
   dodecanedioylcoa + (R)-carnitine ⇌ dodecanedioyl carnitine + coenzyme A(4-)  (peroxisome)
   Genes: HGNC:2366

302. fatty acid beta xoidation(C14:1-->C12:1)x (FAOXC141C121x)
   coenzyme A(4-) + water + NAD(1-) + dioxygen + 5-tetradecenoylcoa → acetyl-CoA(4-) + cis-dodec-3-enoyl-CoA(4-) + hydrogen peroxide + proton + NADH(2-)  (peroxisome)
   Genes: HGNC:119 and HGNC:3247 and HGNC:5213 and HGNC:82

303. isomerization(C12:1)x (FAOXC121x)
   cis-dodec-3-enoyl-CoA(4-) → trans-dodec-2-enoyl-CoA(4-)  (peroxisome)
   Genes: HGNC:14601 or HGNC:3247

304. fatty acid beta oxidation(C14:2-->C12:2)x (FAOXC142C122x)
   coenzyme A(4-) + water + NAD(1-) + dioxygen + (3E,5Z)-tetradecadienoyl-CoA(4-) → acetyl-CoA(4-) + hydrogen peroxide + proton + NADH(2-) + (3Z,6Z)-dodecadienoyl-CoA(4-)  (peroxisome)
   Genes: HGNC:119 and HGNC:3247 and HGNC:5213 and HGNC:82

305. isomerization(C12:2)x (FAOXC122x)
   4 proton + (3Z,6Z)-dodecadienoyl-CoA(4-) → 2,6-dodecadienoylcoa  (peroxisome)
   Genes: HGNC:14601 or HGNC:3247